Lactobacillus plantarum strain BLS41 (Tjmoutinho/Lactobacillus): Exchange and demand reactions
Organism: Lactiplantibacillus plantarum
103 reactions.

Boundary reactions, extracellular, both ways: H+; L-methionine R-oxide; Pb; Glycine; L-alanylglycine; ala-L-Thr-L; ala-L-glu-L; Salicin; Cd2+; GLUM; D-Fructose; Glycerol-3-phosphate; H2O; L-Glutamate; Na+; Cu2+; L-Arabinose; D-Mannitol; Cys-Gly; GLCN; NH3; Fe2+; Maltose; Glycerol; Gly-Met; Phosphate; L-Methionine; Choline sulfate; Zn2+; Choline; ala-L-asp-L; Sucrose; Dulcose; Gly-Phe; D-Serine; L-Serine; Xylose; D-Methionine; N-Acetyl-D-glucosamine; Butyro-betaine; Gly-Cys; Ursin; XAN; Gly-Gln; Allantoin; Riboflavin; Sorbitol; D-Alanine; Galactose; Cytosine; Mg; L-Malate; D-Mannose; Thiamin; L-Lactate; L-Lysine; BET; Gly-Tyr; fe3; Mn2+; Co2+; ARSENOBETAINE; L-Methionine S-oxide; 2-Oxoglutarate; Hg2+; Ala-Leu; gly-asp-L; D-Glucose; Citrate; Succinate; TRHL; D-Ribose; HYXN; crotonobetaine; gly-pro-L; Gly-Leu; BIOT; O2; gly-glu-L; Ala-Gln; Uracil; L-Glutamine; met-L-ala-L; gly-asn-L; K+; Ala-His; CELB; L-Inositol; CO2; L-Valine; Folate; Spermidine; Cl-; Heme; Menaquinone 7; Nicotinamide ribonucleotide; ocdca; Ca2+; PAN; L-Isoleucine; Sulfate; Lanosterol.
Boundary reactions, cytosol, both ways: Biomass.